Lysine metabolism in Cutibacterium acnes FZ1 2 0
Subsystem of AGORA2 Cutibacterium acnes FZ1 2 0, a genome-scale metabolic model of Cutibacterium acnes FZ1 2 0, version 2.01. It holds 13 reactions and 16 genes.

1. Lysine biosynthesis AAA pathway 2/AcetylCoA to Lysine
   N2-Acetyl-L-aminoadipyl-delta-phosphate + NADPH -> N2-Acetyl-L-aminoadipate semialdehyde + NADP+ + phosphate  (cytosol)
   Genes: TIA1EST31_RS09330 or WP_011183651.1

2. N2-(D-1-carboxylethyl)-L-lysine:NADP+ oxidoreductase (L-lysine-forming)
   H2O + Lysopine + NADP+ <-> H+ + L-lysine + NADPH + Pyruvate  (cytosol)
   Genes: TIA1EST31_RS09325 or WP_002517422.1

3. 4-hydroxy-tetrahydrodipicolinate synthase
   L-Aspartate 4-semialdehyde + Pyruvate <-> 4-hydroxy-tetrahydrodipicolinate + H2O + H+  (cytosol)
   Genes: 1276649.3.2061.peg or 1276649.3.685.peg

4. 4-hydroxy-tetrahydrodipicolinate reductase
   4-hydroxy-tetrahydrodipicolinate + H+ + NADH <-> H2O + NAD+ + 2,3,4,5-Tetrahydrodipicolinate  (cytosol)
   Genes: 1276649.3.1549.peg

5. 2,3,4,5-Tetrahydrodipicolinate:NAD+ oxidoreductase
   NAD+ + 2,3,4,5-Tetrahydrodipicolinate <-> 2,3-Dihydrodipicolinate + H+ + NADH  (cytosol)
   Genes: WP_002551282.1

6. dihydrodipicolinate reductase (NADPH), EC 1.3.1.26
   2,3-Dihydrodipicolinate + H+ + NADPH -> NADP+ + 2,3,4,5-Tetrahydrodipicolinate  (cytosol)
   Genes: WP_002551282.1

7. tetrahydrodipicolinate succinylase, EC 2.3.1.117
   H2O + Succinyl-CoA + 2,3,4,5-Tetrahydrodipicolinate -> CoA + N-Succinyl-2-L-amino-6-oxoheptanedioate  (cytosol)
   Genes: 1276649.3.673.peg

8. succinyldiaminopimelate transaminase, EC 2.6.1.17
   2-Oxoglutarate + N-Succinyl-LL-2,6-diaminoheptanedioate <-> L-glutamate + N-Succinyl-2-L-amino-6-oxoheptanedioate  (cytosol)
   Genes: 1276649.3.671_10.peg

9. N-acetyl-L,L-diaminopimelate deacetylase, EC 3.5.1.47
   H2O + N6-Acetyl-LL-2,6-diaminoheptanedioate <-> LL-2,6-Diaminoheptanedioate + Acetate  (cytosol)
   Genes: 1276649.3.1069_17.peg

10. diaminopimelate epimerase, EC 5.1.1.7
   LL-2,6-Diaminoheptanedioate <-> meso-2,6-Diaminoheptanedioate  (cytosol)
   Genes: TIA1EST31_RS06100 or WP_002543858.1

11. diaminopimelate decarboxylase, EC 4.1.1.20
   meso-2,6-Diaminoheptanedioate + H+ -> CO2 + L-lysine  (cytosol)
   Genes: 1276649.3.629_21.peg

12. succinyl-diaminopimelate desuccinylase, EC 3.5.1.18
   H2O + N-Succinyl-LL-2,6-diaminoheptanedioate -> LL-2,6-Diaminoheptanedioate + Succinate  (cytosol)
   Genes: 1276649.3.679.peg

13. rxn01421
   2-oxoadipate(2-) + NAD+ + Ammonium <-> 2-aminomuconate(2-) + H2O + H+ + NADH  (cytosol)
   Genes: WP_002525094.1

Genes: 1276649.3.1549.peg, 1276649.3.2061.peg, 1276649.3.685.peg, TIA1EST31_RS09330, WP_011183651.1, TIA1EST31_RS09325, WP_002517422.1, 1276649.3.1069_17.peg, 1276649.3.629_21.peg, TIA1EST31_RS06100, WP_002543858.1, WP_002551282.1, 1276649.3.679.peg, 1276649.3.671_10.peg, 1276649.3.673.peg, WP_002525094.1